One subsystem of AGORA2 Escherichia coli KTE35, a genome-scale metabolic model of Escherichia coli KTE35, version 2.01: 20 reactions and 16 genes.

1. 1-deoxy-D-xylulose 5-phosphate synthase, EC 4.1.3.37
   Glyceraldehyde 3-phosphate + proton + Pyruvate → Carbon dioxide + 1-deoxy-D-xylulose 5-phosphate  (cytosol)
   Genes: 1169320.3.861.peg

2. 1-deoxy-D-xylulose reductoisomerase, reversible, EC 1.1.1.267
   1-deoxy-D-xylulose 5-phosphate + proton + Nicotinamide adenine dinucleotide phosphate - reduced ⇌ 2-C-methyl-D-erythritol 4-phosphate + Nicotinamide adenine dinucleotide phosphate  (cytosol)
   Genes: WC3_RS20565 or WP_016230829.1

3. 2-C-methyl-D-erythritol 4-phosphate cytidylyltransferase, EC 2.7.7.60
   2-C-methyl-D-erythritol 4-phosphate + CTP + proton → 4-(cytidine 5-diphospho)-2-C-methyl-D-erythritol + Diphosphate  (cytosol)
   Genes: WC3_RS06525 or WP_000246138.1

4. 4-(cytidine 5-diphospho)-2-C-methyl-D-erythritol kinase, EC 2.7.1.148
   4-(cytidine 5-diphospho)-2-C-methyl-D-erythritol + ATP → 2-phospho-4-(cytidine 5-diphospho)-2-C-methyl-D-erythritol + ADP + proton  (cytosol)
   Genes: WC3_RS11030

5. 2-C-methyl-D-erythritol 2,4-cyclodiphosphate synthase, EC 4.6.1.12
   2-phospho-4-(cytidine 5-diphospho)-2-C-methyl-D-erythritol → 2-C-methyl-D-erythritol 2,4-cyclodiphosphate + CMP  (cytosol)
   Genes: WP_001219242.1 or WC3_RS06530

6. 2C-methyl-D-erythritol 2,4 cyclodiphosphate dehydratase, EC 1.17.7.1
   2-C-methyl-D-erythritol 2,4-cyclodiphosphate + Nicotinamide adenine dinucleotide - reduced → 1-hydroxy-2-methyl-2-(E)-butenyl 4-diphosphate + Water + Nicotinamide adenine dinucleotide  (cytosol)
   Genes: WC3_RS07530

7. 1-hydroxy-2-methyl-2-(E)-butenyl 4-diphosphate reductase (dmpp), EC 1.17.1.2
   1-hydroxy-2-methyl-2-(E)-butenyl 4-diphosphate + proton + Nicotinamide adenine dinucleotide - reduced → Dimethylallyl diphosphate + Water + Nicotinamide adenine dinucleotide  (cytosol)
   Genes: WP_001166395.1 or WC3_RS21255

8. Dimethylallyl-diphosphate:aspulvinone-E dimethylallyltransferase
   Aspulvinone E + 2 Dimethylallyl diphosphate ⇌ Aspulvinone H + 2 Diphosphate  (cytosol)
   Genes: WC3_RS23355

9. 4-hydroxy-3-methylbut-2-enyl diphosphate reductase (NADP), reversible, EC 1.17.1.2
   1-hydroxy-2-methyl-2-(E)-butenyl 4-diphosphate + proton + Nicotinamide adenine dinucleotide phosphate - reduced ⇌ Dimethylallyl diphosphate + Water + Nicotinamide adenine dinucleotide phosphate  (cytosol)
   Genes: WP_001166395.1 or WC3_RS21255

10. dimethylallyl-diphosphate:leachianone-G 2-dimethylallyltransferase
   Dimethylallyl diphosphate + Leachianone G ⇌ Diphosphate + Sophoraflavanone G  (cytosol)
   Genes: WC3_RS22570

11. dimethylallyl-diphosphate:naringenin 8-dimethylallyltransferase
   Dimethylallyl diphosphate + Naringenin ⇌ Flavaprenin + Diphosphate  (cytosol)
   Genes: WC3_RS00225

12. 1-hydroxy-2-methyl-2-(E)-butenyl 4-diphosphate reductase (ipdp), EC 1.17.1.2
   1-hydroxy-2-methyl-2-(E)-butenyl 4-diphosphate + proton + Nicotinamide adenine dinucleotide - reduced → Water + Isopentenyl diphosphate + Nicotinamide adenine dinucleotide  (cytosol)
   Genes: WC3_RS21255 or WP_001166395.1

13. geranylgeranyltranstransferase, EC 2.5.1.81
   2-trans,6-trans,10-trans-geranylgeranyl diphosphate(3-) + Isopentenyl diphosphate → all-trans-Pentaprenyl diphosphate + Diphosphate  (cytosol)
   Genes: WC3_RS04055

14. trans-pentaprenyltranstransferase, EC 2.5.1.90
   Isopentenyl diphosphate + all-trans-Pentaprenyl diphosphate → all-trans-Hexaprenyl diphosphate + Diphosphate  (cytosol)
   Genes: WC3_RS04055

15. trans-hexaprenyltranstransferase, EC 2.5.1.30
   all-trans-Hexaprenyl diphosphate + Isopentenyl diphosphate → all-trans-Heptaprenyl diphosphate + Diphosphate  (cytosol)
   Genes: WC3_RS04055

16. all-trans-Heptaprenyltransferase, EC 2.5.1.90
   all-trans-Heptaprenyl diphosphate + Isopentenyl diphosphate → all-trans-Octaprenyl diphosphate + Diphosphate  (cytosol)
   Genes: WC3_RS04055

17. prenyl transferase, EC 2.5.1.30
   Farnesyl diphosphate + 4 Isopentenyl diphosphate → all-trans-Heptaprenyl diphosphate + 4 Diphosphate  (cytosol)

18. isopentenyl-diphosphateNAD(P)+ oxidoreductase, EC 1.17.1.2
   1-hydroxy-2-methyl-2-(E)-butenyl 4-diphosphate + proton + Nicotinamide adenine dinucleotide phosphate - reduced → Water + Isopentenyl diphosphate + Nicotinamide adenine dinucleotide phosphate  (cytosol)
   Genes: WC3_RS21255 or WP_001166395.1

19. S-prenyl-L-cysteine:oxygen oxidoreductase
   Water + O2 + Prenyl-L-cysteine → L-cysteine + Hydrogen peroxide + Prenal  (cytosol)
   Genes: WP_001295196.1

20. solanesyl-diphosphate:4-hydroxybenzoate nonaprenyltransferase
   4-hydroxybenzoate + all-trans-Nonaprenyl diphosphate; solanesyl diphosphate ⇌ Nonaprenyl-4-hydroxybenzoate + Diphosphate  (cytosol)
   Genes: WC3_RS23355

Subsystem: Terpenoid backbone biosynthesis